Transport [vm, gm] in Saccharomyces cerevisiae S288C
Subsystem of tarmod3 (hongzhonglu/AlphaGEM), a genome-scale metabolic model of Saccharomyces cerevisiae S288C. It holds 8 reactions.

1. 1-phosphatidyl-1D-myo-inositol 3-phosphate (1-16:0, 2-16:1) transport, vacuolar membrane-Golgi membrane (r_3941)
   1-phosphatidyl-1D-myo-inositol 3-phosphate (1-16:0, 2-16:1) [vm] <-> 1-phosphatidyl-1D-myo-inositol 3-phosphate (1-16:0, 2-16:1) [gm]

2. 1-phosphatidyl-1D-myo-inositol 3-phosphate (1-16:1, 2-16:1) transport, vacuolar membrane-Golgi membrane (r_3942)
   1-phosphatidyl-1D-myo-inositol 3-phosphate (1-16:1, 2-16:1) [vm] <-> 1-phosphatidyl-1D-myo-inositol 3-phosphate (1-16:1, 2-16:1) [gm]

3. 1-phosphatidyl-1D-myo-inositol 3-phosphate (1-18:0, 2-16:1) transport, vacuolar membrane-Golgi membrane (r_3943)
   1-phosphatidyl-1D-myo-inositol 3-phosphate (1-18:0, 2-16:1) [vm] <-> 1-phosphatidyl-1D-myo-inositol 3-phosphate (1-18:0, 2-16:1) [gm]

4. 1-phosphatidyl-1D-myo-inositol 3-phosphate (1-18:1, 2-16:1) transport, vacuolar membrane-Golgi membrane (r_3944)
   1-phosphatidyl-1D-myo-inositol 3-phosphate (1-18:1, 2-16:1) [vm] <-> 1-phosphatidyl-1D-myo-inositol 3-phosphate (1-18:1, 2-16:1) [gm]

5. 1-phosphatidyl-1D-myo-inositol 3-phosphate (1-16:0, 2-18:1) transport, vacuolar membrane-Golgi membrane (r_3945)
   1-phosphatidyl-1D-myo-inositol 3-phosphate (1-16:0, 2-18:1) [vm] <-> 1-phosphatidyl-1D-myo-inositol 3-phosphate (1-16:0, 2-18:1) [gm]

6. 1-phosphatidyl-1D-myo-inositol 3-phosphate (1-16:1, 2-18:1) transport, vacuolar membrane-Golgi membrane (r_3946)
   1-phosphatidyl-1D-myo-inositol 3-phosphate (1-16:1, 2-18:1) [vm] <-> 1-phosphatidyl-1D-myo-inositol 3-phosphate (1-16:1, 2-18:1) [gm]

7. 1-phosphatidyl-1D-myo-inositol 3-phosphate (1-18:0, 2-18:1) transport, vacuolar membrane-Golgi membrane (r_3947)
   1-phosphatidyl-1D-myo-inositol 3-phosphate (1-18:0, 2-18:1) [vm] <-> 1-phosphatidyl-1D-myo-inositol 3-phosphate (1-18:0, 2-18:1) [gm]

8. 1-phosphatidyl-1D-myo-inositol 3-phosphate (1-18:1, 2-18:1) transport, vacuolar membrane-Golgi membrane (r_3948)
   1-phosphatidyl-1D-myo-inositol 3-phosphate (1-18:1, 2-18:1) [vm] <-> 1-phosphatidyl-1D-myo-inositol 3-phosphate (1-18:1, 2-18:1) [gm]